CDP-4-dehydro-3,6-dideoxy-D-glucose biosynthesis in an organism or community that the file does not name
Subsystem of Generated by homology with MetaCyc database (JunGeng/Microbiota-D3), a genome-scale metabolic model of an organism or community that the file does not name. It holds 3 reactions and 3 genes.

1. alpha-D-glucose-1-phosphate cytidylyltransferase (2.7.7.33-RXN), EC 2.7.7.33
   CTP + alpha-D-glucopyranose 1-phosphate + H+ <=> CDP-alpha-D-glucose + diphosphate  (system)
   Genes: WP_024725914.1

2. CDP-D-glucose-4,6-dehydratase (CDP-GLUCOSE-46-DEHYDRATASE-RXN), EC 4.2.1.45
   CDP-alpha-D-glucose => CDP-4-dehydro-6-deoxy-alpha-D-glucose + H2O  (system)
   Genes: WP_002577470.1

3. CDP-4-dehydro-6-deoxyglucose reductase (1.17.1.1-RXN), EC 1.17.1.1
   CDP-4-dehydro-6-deoxy-alpha-D-glucose + NADH-P-OR-NOP + H+ => CDP-4-dehydro-3,6-dideoxy-alpha-D-glucose + NAD(P)+ + H2O  (system)
   Genes: WP_002577471.1